Aminosugar metabolism in Haemophilus influenzae R2866
Subsystem of AGORA2 Haemophilus influenzae R2866, a genome-scale metabolic model of Haemophilus influenzae R2866, version 2.01. It holds 11 reactions and 11 genes.
Reactions are grouped by the subsystem they have in other AGORA2 strains.

- N-acetylneuraminate -> N-acetyl-D-mannosamine + Pyruvate in the cytoplasm. N-Acetylneuraminate lyase (EC 4.1.3.3), encoded by R2866_RS02230.
- N-acetyl-D-mannosamine + ATP -> N-acetyl-D-mannosamine 6-phosphate(2-) + ADP + H+ in the cytoplasm. N-Acetyl-D-Mannosamine Kinase (EC 2.7.1.60), encoded by R2866_RS02220.
- N-acetyl-D-mannosamine 6-phosphate(2-) <-> N-acetyl-D-glucosamine 6-phosphate(2-) in the cytoplasm. N-acetylmannosamine 6-phosphate epimerase (EC 5.1.3.9), encoded by R2866_RS02215.
- N-acetyl-D-glucosamine 6-phosphate(2-) + H2O -> Acetate + D-Glucosamine 6-phosphate in the cytoplasm. N-Acetylglucosamine-6-Phosphate Deacetylase (EC 3.5.1.25), encoded by R2866_RS02240.
- D-Glucosamine 6-phosphate + H2O -> D-Fructose 6-phosphate + Ammonium in the cytoplasm. Glucosamine-6-Phosphate Deaminase (EC 3.5.99.6), encoded by R2866_RS02235.
- D-Fructose 6-phosphate + L-glutamine -> D-Glucosamine 6-phosphate + L-glutamate in the cytoplasm. Glutamine-Fructose-6-Phosphate Transaminase (EC 2.6.1.16), encoded by 262728.5.1706.peg.
- N-acetylneuraminate + CTP -> CMP-N-acetyl-beta-neuraminate(2-) + Diphosphate in the cytoplasm. CMP Sialic Acid Synthase (EC 2.7.7.43), encoded by R2866_RS04310.
- N-Acetyl-D-glucosamine 1-phosphate + H+ + UTP -> Diphosphate + UDP-N-acetyl-alpha-D-glucosamine(2-) in the cytoplasm. UDP-N-Acetylglucosamine Diphosphorylase (EC 2.7.7.23), encoded by 262728.5.24_5_4.peg.
- UDP-N-acetyl-alpha-D-glucosamine(2-) <-> UDP-N-acetyl-D-galactosamine(2-) in the cytoplasm. UDP-N-Acetylglucosamine 4-Epimerase (EC 5.1.3.7), encoded by R2866_RS01115.
- (R)-3-Hydroxytetradecanoyl-[acyl-carrier protein] + UDP-N-acetyl-alpha-D-glucosamine(2-) <-> acyl carrier protein + UDP-3-O-(3-hydroxytetradecanoyl)-N-acetylglucosamine in the cytoplasm. UDP-N-acetylglucosamine acyltransferase (EC 2.3.1.129), encoded by R2866_RS06710.
- Phosphoenolpyruvate + UDP-N-acetyl-alpha-D-glucosamine(2-) <-> phosphate + UDP-N-acetyl-3-O-(1-carboxyvinyl)-D-glucosamine in the cytoplasm. UDP-N-acetylglucosamine 1-carboxyvinyltransferase (EC 2.5.1.7), encoded by R2866_RS06605.